Organism: Homo sapiens
Category: Metabolite Pathway / Metabolic

## Description
A triglyceride (TG, triacylglycerol, TAG, or triacylglyceride) is an ester derived from glycerol and three fatty acids. Triglycerides are the main constituents of body fat in humans and other animals, as well as vegetable fat. They are also present in the blood to enable the bidirectional transference of adipose fat and blood glucose from the liver, and are a major component of human skin oils. (Wikipedia) De novo biosynthesis of triglycerides is also known as the phosphatidic acid pathway, and it is mainly associated with the liver and adipose tissue. All membrane-localized enzymes are coloured dark green in the image. First, dihydroxyacetone phosphate (or glycerone phosphate) from glycolysis is used by the cytosolic enzyme glycerol-3-phosphate dehydrogenase [NAD(+)] to synthesize sn-glycerol 3-phosphate. Second, the mitochondrial outer membrane enzyme glycerol-3-phosphate acyltransferase esterifies an acyl-group to the sn-1 position of sn-glycerol 3-phosphate to form 1-acyl-sn-glycerol 3-phosphate (lysophosphatidic acid or LPA). The next three steps are localized to the endoplasmic reticulum membrane. The enzyme 1-acyl-sn-glycerol-3-phosphate acyltransferase converts LPA into phosphatidic acid (1,2-diacyl-sn-glycerol 3-phosphate) by esterifying an acyl-group to the sn-2 position of the glycerol backbone. Next, magnesium-dependent phosphatidate phosphatase catalyzes the conversion of phosphatidic acid into diacylglycerol. Last, the enzyme diacylglycerol O-acyltransferase synthesizes triacylglycerol from diacylglycerol and a fatty acyl-CoA.

## Reactions
1. NADH + Dihydroxyacetone phosphate + Hydrogen Ion => NAD + Glycerol 3-phosphate; catalyst: Glycerol-3-phosphate dehydrogenase [NAD(+)], cytoplasmic (GPD1)
2. Eicosanoyl-CoA + Glycerol 3-phosphate => Coenzyme A + LPA(20:0/0:0); catalyst: Glycerol-3-phosphate acyltransferase 1, mitochondrial (GPAM)
3. LPA(20:0/0:0) + Oleoyl-CoA => Coenzyme A + PA(20:0/18:1(9Z)); catalyst: 1-acyl-sn-glycerol-3-phosphate acyltransferase alpha (AGPAT1)
4. Water + PA(20:0/18:1(9Z)) => DG(20:0/18:1(9Z)/0:0) + Phosphate; catalyst: Phosphatidate phosphatase LPIN1 (LPIN1)
5. DG(20:0/18:1(9Z)/0:0) + Stearidonoyl-CoA => Coenzyme A + TG(20:0/18:1(9Z)/18:4(6Z,9Z,12Z,15Z)); catalyst: Diacylglycerol O-acyltransferase 1 (DGAT1)

## Linked pathways
Glycolysis via Dihydroxyacetone phosphate

## Proteins
Glycerol-3-phosphate acyltransferase 1, mitochondrial (GPAM, Q9HCL2); Glycerol-3-phosphate dehydrogenase [NAD(+)], cytoplasmic (GPD1, P21695); 1-acyl-sn-glycerol-3-phosphate acyltransferase alpha (AGPAT1, Q99943); Diacylglycerol O-acyltransferase 1 (DGAT1, O75907); Phosphatidate phosphatase LPIN1 (LPIN1, Q14693)

## Metabolites
Coenzyme A; DG(20:0/18:1(9Z)/0:0); Dihydroxyacetone phosphate; Eicosanoyl-CoA; Glycerol 3-phosphate; Hydrogen Ion; LPA(20:0/0:0); NAD; NADH; Oleoyl-CoA; PA(20:0/18:1(9Z)); Phosphate; Stearidonoyl-CoA; TG(20:0/18:1(9Z)/18:4(6Z,9Z,12Z,15Z)); Water

## References
PMID 18238778, PMID 21873652, PMID 16214399, PMID 8944226, PMID 24549054, PMID 7772607, PMID 14702039, PMID 17974005

Pathway: De Novo Triacylglycerol Biosynthesis TG(20:0/18:1(9Z)/18:4(6Z,9Z,12Z,15Z)) (SMP0019108, PW019983)